Antarctobacter_heliothermus (AuReMe/HoloInteract), a genome-scale metabolic model of Antarctobacter heliothermus: subsystems with one or two reactions (part 2 of 4)
The model file names no subsystems; reactions are grouped by the subsystem or pathway that their identifiers have in BiGG, VMH, KEGG or MetaCyc, so a group may be only a fragment of its pathway.

1. (S,S)-Butane-2,3-diol:NAD+ oxidoreductase
   (S,S)-2,3-butanediol + NAD+ ⇌ (S)-acetoin + NADH + H+  (cytosol)
   Genes: (BSI__Pflu_U_BE1__k141_167594_12) or (BSI__Pflu_U_BE1__k141_167594_9)
Subsystem: (S,S)-butanediol degradation

1. Acetoin:NAD+ oxidoreductase
   (S)-acetoin + NAD+ ⇌ diacetyl + NADH + H+  (cytosol)
   Genes: (BSI__Pflu_U_BE1__k141_167594_12) or (BSI__Pflu_U_BE1__k141_167594_9)
Subsystem: pyruvate fermentation to (S)-acetoin

1. ATP:D-fructose 6-phosphotransferase
   β-D-fructofuranose + ATP ⇌ H+ + β-D-fructofuranose 6-phosphate + ADP  (cytosol)
   Genes: (BSI__Pflu_U_BE1__k141_23428_5) or (BSI__Pflu_U_BE1__k141_6271_3)
Subsystem: heterolactic fermentation

1. R03634
   stachyose + H2O → raffinose + α-D-galactopyranose  (cytosol)
   Genes: (BSI__Pflu_U_BE1__k141_133833_1) or (BSI__Pflu_U_BE1__k141_30534_1)
Subsystem: stachyose degradation

1. IPP transferase
   prenyl diphosphate + an adenosine37 in tRNA → N6-(3-methylbut-2-en-1-yl)-adenosine37 in tRNA + diphosphate  (cytosol)
   Genes: BSI__Pflu_U_BE1__k141_123684_2
Subsystem: cis-zeatin biosynthesis

1. ATP:L-threonyl,bicarbonate adenylyltransferase
   L-threonine + hydrogencarbonate + ATP ⇌ (L-threonylcarbamoyl)adenylate + diphosphate + H2O  (cytosol)
   Genes: BSI__Pflu_U_BE1__k141_23003_8
2. RXN-14570
   (L-threonylcarbamoyl)adenylate + an adenine37 in tRNA → an N6-L-threonylcarbamoyladenine37 in tRNA + AMP + H+  (cytosol)
   Genes: (BSI__Pflu_U_BE1__k141_38340_7) or (BSI__Pflu_U_BE1__k141_123161_13) or (BSI__Pflu_U_BE1__k141_153677_1)
Subsystem: N6-L-threonylcarbamoyladenosine37-modified tRNA biosynthesis

1. ATP:CMP phosphotransferase
   ATP + CMP ⇌ ADP + CDP  (cytosol)
   Genes: BSI__Pflu_U_BE1__k141_66312_4
Subsystem: superpathway of pyrimidine ribonucleosides salvage

1. choline monooxygenase
   choline + dioxygen + 2 a reduced ferredoxin [iron-sulfur] cluster + 2 H+ → betaine aldehyde hydrate + H2O + 2 an oxidized ferredoxin [iron-sulfur] cluster  (cytosol)
   Genes: BSI__Pflu_U_BE1__k141_167594_19
Subsystem: glycine betaine biosynthesis III (plants)

1. Urea amidohydrolase
   2 H+ + urea + H2O ⇌ 2 ammonium + CO2  (cytosol)
   Genes: (BSI__Pflu_U_BE1__k141_66178_4) or (BSI__Pflu_U_BE1__k141_66178_1)
Subsystem: urea degradation II

1. ATP:L-xylulose 5-phosphotransferase
   L-xylulose + ATP ⇌ H+ + L-xylulose 5-phosphate + ADP  (cytosol)
   Genes: BSI__Pflu_U_BE1__k141_22910_6
Subsystem: L-lyxose degradation

1. L-O-Phosphoserine phosphohydrolase
   O-phospho-L-serine + H2O → L-serine + phosphate  (cytosol)
   Genes: (BSI__Pflu_U_BE1__k141_156726_11) or (BSI__Pflu_U_BE1__k141_133333_6) or (BSI__Pflu_U_BE1__k141_173042_13)
Subsystem: superpathway of L-serine and glycine biosynthesis I

1. RXN-15850
   iminoarginine + H2O → 5-guanidino-2-oxopentanoate + ammonium  (cytosol)
Subsystem: D-arginine degradation

1. RXN-18474
   D-altritol + NAD+ ⇌ keto-D-tagatose + NADH + H+  (cytosol)
   Genes: BSI__Pflu_U_BE1__k141_6514_4
2. Galactitol:NAD+ 2-oxidoreductase
   galactitol + NAD+ ⇌ keto-D-tagatose + NADH + H+  (cytosol)
   Genes: BSI__Pflu_U_BE1__k141_121577_4
Subsystem: D-altritol and galactitol degradation

1. Cytidine-5'-monophosphate phosphoribo(deoxyribo)hydrolase
   CMP + H2O → cytosine + D-ribofuranose 5-phosphate  (cytosol)
   Genes: BSI__Pflu_U_BE1__k141_64492_2
Subsystem: arginomycin biosynthesis

1. Superoxide:superoxide oxidoreductase
   2 superoxide + 2 H+ ⇌ hydrogen peroxide + dioxygen  (cytosol)
   Genes: BSI__Pflu_U_BE1__k141_64492_6
2. hydrogen-peroxide:hydrogen-peroxide oxidoreductase
   2 hydrogen peroxide ⇌ 2 H2O + dioxygen  (cytosol)
   Genes: (BSI__Pflu_U_BE1__k141_162550_8) or (BSI__Pflu_U_BE1__k141_191543_1)
Subsystem: superoxide radicals degradation

1. RXN-17884
   S-nitrosoglutathione + NADH + H+ → S-(hydroxysulfenamide)glutathione + NAD+  (cytosol)
   Genes: (BSI__Pflu_U_BE1__k141_44761_10) or (BSI__Pflu_U_BE1__k141_22447_8) or (BSI__Pflu_U_BE1__k141_29840_3)
2. RXN-17886
   S-(hydroxysulfenamide)glutathione + glutathione → glutathione disulfide + hydroxylamine  (cytosol)
Subsystem: protein S-nitrosylation and denitrosylation

1. octanoyl-CoA:malonyl-[acyl-carrier protein] C-heptanoyltransferase (decarboxylating, CoA-forming)
   octanoyl-CoA + a malonyl-[acp] + H+ ⇌ a 3-oxodecanoyl-[acp] + CO2 + CoA  (cytosol)
   Genes: BSI__Pflu_U_BE1__k141_6422_4
2. decanoyl-CoA dehydrogenase
   decanoyl-CoA + an oxidized electron-transfer flavoprotein + H+ → (2E)-dec-2-enoyl-CoA + a reduced electron-transfer flavoprotein  (cytosol)
   Genes: (BSI__Pflu_U_BE1__k141_48901_2) or (BSI__Pflu_U_BE1__k141_9249_8) or (BSI__Pflu_U_BE1__k141_163863_6) or (BSI__Pflu_U_BE1__k141_3564_8) or (BSI__Pflu_U_BE1__k141_36119_5)
Subsystem: fatty acid salvage

1. 5-Oxoproline amidohydrolase (ATP-hydrolysing)
   5-oxo-L-proline + 2 H2O + ATP ⇌ H+ + L-glutamate + phosphate + ADP  (cytosol)
   Genes: BSI__Pflu_U_BE1__k141_167326_10
Subsystem: gamma-glutamyl cycle

1. disaccharide glucosyltransferase
   sucrose + phosphate ⇌ β-D-fructofuranose + α-D-glucopyranose 1-phosphate  (cytosol)
   Genes: BSI__Pflu_U_BE1__k141_132978_1
Subsystem: sucrose degradation IV (sucrose phosphorylase)

1. (3S)-Citryl-CoA oxaloacetate-lyase
   (3S)-citryl-CoA ⇌ oxaloacetate + acetyl-CoA  (cytosol)
   Genes: BSI__Pflu_U_BE1__k141_63420_8
Subsystem: reductive TCA cycle II

1. RXN-19334
   2 cob(II)alamin-[corrinoid adenosyltranferase] + a [reduced flavoprotein] → 2 cob(I)alamin-[corrinoid adenosyltranferase] + an [oxidized flavoprotein] + 2 H+  (cytosol)
2. RXN-19341
   2 cob(I)alamin + an [oxidized flavoprotein] + 2 H+ → 2 cob(II)alamin + a [reduced flavoprotein]  (cytosol)
Subsystem: adenosylcobalamin salvage from cobalamin

1. (S)-malyl-CoA hydrolase
   (S)-malyl-CoA + H2O → (S)-malate + CoA + H+  (cytosol)
   Genes: BSI__Pflu_U_BE1__k141_63420_8
Subsystem: methylaspartate cycle

1. UDPglucose 4,6-hydro-lyase
   UDP-α-D-glucose ⇌ H2O + UDP-4-dehydro-6-deoxy-α-D-glucose  (cytosol)
   Genes: (BSI__Pflu_U_BE1__k141_196484_6) or (BSI__Pflu_U_BE1__k141_132978_4)
Subsystem: UDP-beta-L-rhamnose biosynthesis

1. Glycolate:NADP+ oxidoreductase
   glyoxylate + NADPH + H+ → glycolate + NADP+  (cytosol)
   Genes: BSI__Pflu_U_BE1__k141_21314_2
2. Hydroxypyruvate ketol-isomerase
   hydroxypyruvate ⇌ tartronate semialdehyde  (cytosol)
   Genes: BSI__Pflu_U_BE1__k141_1203_10
Subsystem: Glyoxylate and dicarboxylate metabolism

1. (R)-S-Lactoylglutathione methylglyoxal-lyase (isomerizing)
   (R)-S-lactoylglutathione ⇌ methylglyoxal + glutathione  (cytosol)
   Genes: (BSI__Pflu_U_BE1__k141_116452_7) or (BSI__Pflu_U_BE1__k141_162550_11)
2. S-(2-Hydroxyacyl)glutathione hydrolase
   (R)-S-lactoylglutathione + H2O → H+ + glutathione + (R)-lactate  (cytosol)
   Genes: (BSI__Pflu_U_BE1__k141_39186_6) or (BSI__Pflu_U_BE1__k141_41390_4)
Subsystem: superpathway of methylglyoxal degradation

1. beta-ketoacyl-ACP synthase (2)
   acetyl-CoA + a malonyl-[acp] + H+ ⇌ an acetoacetyl-[acp] + CoA + CO2  (cytosol)
   Genes: BSI__Pflu_U_BE1__k141_63338_2
2. RXN0-5055
   acetyl-CoA + a [carboxyl-carrier protein dimer]-N6-carboxybiotinyl-L-lysine → malonyl-CoA + a [biotin carboxyl-carrier-protein dimer]-N6-biotinyl-L-lysine  (cytosol)
   Genes: (BSI__Pflu_U_BE1__k141_170105_5) or (BSI__Pflu_U_BE1__k141_1237_1) or (BSI__Pflu_U_BE1__k141_44761_1) or (BSI__Pflu_U_BE1__k141_166556_1)
Subsystem: superpathway of fatty acid biosynthesis initiation (E. coli)

1. dCTP aminohydrolase
   H+ + H2O + dCTP → ammonium + dUTP  (cytosol)
   Genes: BSI__Pflu_U_BE1__k141_63338_5
Subsystem: pyrimidine deoxyribonucleotides de novo biosynthesis II

1. chitotriose β-N-acetylglucosaminidase
   N,N',N''-triacetylchitotriose + H2O → N,N'-diacetylchitobiose + N-Acetyl-D-glucosamine  (cytosol)
   Genes: BSI__Pflu_U_BE1__k141_63338_9
2. N,N'-diacetylchitobiose β-N-acetylglucosaminidase
   N,N'-diacetylchitobiose + H2O → 2 N-Acetyl-D-glucosamine  (cytosol)
   Genes: BSI__Pflu_U_BE1__k141_63338_9
Subsystem: chitin degradation II (Vibrio)

1. ATP:D-xylulose 5-phosphotransferase
   D-xylulose + ATP ⇌ H+ + D-xylulose 5-phosphate + ADP  (cytosol)
   Genes: BSI__Pflu_U_BE1__k141_115406_2
Subsystem: D-arabitol degradation

1. pyocyanin hydroxylase
   5-methylphenazine-1-carboxylate + NADH + dioxygen + 2 H+ → pyocyanin + NAD+ + CO2 + H2O  (cytosol)
   Genes: BSI__Pflu_U_BE1__k141_164522_2
Subsystem: pyocyanin biosynthesis

1. D-Mannitol:NAD+ 2-oxidoreductase
   chitin + H2O → chitin + N-Acetyl-D-glucosamine  (cytosol)
   Genes: BSI__Pflu_U_BE1__k141_63338_9
Subsystem: Fructose and mannose metabolism

1. D-Galactose:NAD+ 1-oxidoreductase
   Galactose + NAD+ ⇌ D-galactono-1,4-lactone + NADH + H+  (cytosol)
   Genes: (BSI__Pflu_U_BE1__k141_59085_4) or (BSI__Pflu_U_BE1__k141_130363_5)
Subsystem: D-galactose degradation II

1. glutathione transferase
   2,3,5,6-tetrachlorohydroquinone + 2 glutathione → 2,3,6-trichlorohydroquinone + chloride + glutathione disulfide  (cytosol)
   Genes: BSI__Pflu_U_BE1__k141_163485_17
2. glutathione transferase
   2,3,6-trichlorohydroquinone + 2 glutathione → 2,6-dichlorohydroquinone + chloride + glutathione disulfide + H+  (cytosol)
   Genes: BSI__Pflu_U_BE1__k141_163485_17
Subsystem: Chlorocyclohexane and chlorobenzene degradation

1. D-xylose:NAD+ 1-oxidoreductase
   D-xylopyranose + NAD+ → D-xylono-1,5-lactone + NADH + H+  (cytosol)
   Genes: (BSI__Pflu_U_BE1__k141_164277_2) or (BSI__Pflu_U_BE1__k141_59085_4)
Subsystem: D-xylose degradation V

1. RXN-14229
   octanoyl-CoA + an oxidized electron-transfer flavoprotein + H+ → (2E)-oct-2-enoyl-CoA + a reduced electron-transfer flavoprotein  (cytosol)
   Genes: (BSI__Pflu_U_BE1__k141_48901_2) or (BSI__Pflu_U_BE1__k141_9249_8) or (BSI__Pflu_U_BE1__k141_163863_6) or (BSI__Pflu_U_BE1__k141_3564_8) or (BSI__Pflu_U_BE1__k141_36119_5)
2. hexanoyl-CoA dehydrogenase
   hexanoyl-CoA + an oxidized electron-transfer flavoprotein + H+ → (2E)-hexenoyl-CoA + a reduced electron-transfer flavoprotein  (cytosol)
   Genes: (BSI__Pflu_U_BE1__k141_48901_2) or (BSI__Pflu_U_BE1__k141_9249_8) or (BSI__Pflu_U_BE1__k141_163863_6) or (BSI__Pflu_U_BE1__k141_3564_8) or (BSI__Pflu_U_BE1__k141_36119_5)
Subsystem: oleate beta-oxidation

1. acyl CoA dehydrogenase
   a medium-chain 2,3,4-saturated fatty acyl CoA + an oxidized electron-transfer flavoprotein + H+ → a medium-chain (2E)-2-enoyl-CoA + a reduced electron-transfer flavoprotein  (cytosol)
   Genes: (BSI__Pflu_U_BE1__k141_48901_2) or (BSI__Pflu_U_BE1__k141_9249_8) or (BSI__Pflu_U_BE1__k141_163863_6) or (BSI__Pflu_U_BE1__k141_3564_8) or (BSI__Pflu_U_BE1__k141_36119_5)
Subsystem: fatty acid beta-oxidation I

1. RXN-7421
   S-adenosyl-L-methionine + a [phospholipid]-oleate → a [phospholipid]-9,10-methyleneoctadecanoate + S-adenosyl-L-homocysteine + H+  (cytosol)
   Genes: (BSI__Pflu_U_BE1__k141_115406_5) or (BSI__Pflu_U_BE1__k141_121765_1) or (BSI__Pflu_U_BE1__k141_138890_3) or (BSI__Pflu_U_BE1__k141_49804_11)
Subsystem: sterculate biosynthesis

1. RXN-21775
   a medium-chain 2-methyl fatty acyl-CoA + an oxidized electron-transfer flavoprotein + H+ → a medium-chain (2E)-2-methyl-2-enoyl-CoA + a reduced electron-transfer flavoprotein  (cytosol)
   Genes: (BSI__Pflu_U_BE1__k141_48901_2) or (BSI__Pflu_U_BE1__k141_9249_8) or (BSI__Pflu_U_BE1__k141_163863_6) or (BSI__Pflu_U_BE1__k141_3564_8) or (BSI__Pflu_U_BE1__k141_36119_5)
Subsystem: 2-methyl-branched fatty acid beta-oxidation

1. 2.1.1.79-RXN
   S-adenosyl-L-methionine + a [phospholipid] cis-olefinic fatty acid → a [phospholipid] fatty acid containing cyclopropane + S-adenosyl-L-homocysteine + H+  (cytosol)
   Genes: (BSI__Pflu_U_BE1__k141_115406_5) or (BSI__Pflu_U_BE1__k141_121765_1) or (BSI__Pflu_U_BE1__k141_138890_3) or (BSI__Pflu_U_BE1__k141_49804_11)
Subsystem: cyclopropane fatty acid (CFA) biosynthesis

1. ATP:adenosine 5'-phosphotransferase
   adenosine + ATP ⇌ H+ + AMP + ADP  (cytosol)
   Genes: BSI__Pflu_U_BE1__k141_6271_3
Subsystem: adenine and adenosine salvage VI

1. RXN-15216
   (2S)-2-hydroxy-3,4-dioxopentyl phosphate ⇌ 3-hydroxy-2,4-dioxopentyl phosphate  (cytosol)
   Genes: BSI__Pflu_U_BE1__k141_128596_2
Subsystem: autoinducer AI-2 degradation

1. menaquinol-cytochrome c reductase
   a menaquinol [cytosol] + 2 an oxidized [NrfB protein] [extracellular] → a menaquinone [cytosol] + 2 a reduced [NrfB protein] [extracellular] + 2 H+ [extracellular]
   Genes: BSI__Pflu_U_BE1__k141_62277_5
2. menaquinol-cytochrome c reductase
   a menaquinol [cytosol] + 2 an oxidized c-type cytochrome [extracellular] → a menaquinone [cytosol] + 2 H+ [extracellular] + 2 a reduced c-type cytochrome [extracellular]
   Genes: BSI__Pflu_U_BE1__k141_62277_5
Subsystem: formate to nitrite electron transfer

1. 5-methylthioadenosine deaminase
   H+ + S-methyl-5'-thioadenosine + H2O → S-methyl-5'-thioinosine + ammonium  (cytosol)
   Genes: BSI__Pflu_U_BE1__k141_19673_21
Subsystem: S-methyl-5'-thioadenosine degradation III

1. RXN-15829
   2 an oxidized CycA1 cytochrome [extracellular] + a ubiquinol [cytosol] ⇌ 2 a reduced CycA1 cytochrome [extracellular] + a ubiquinone [cytosol] + 2 H+ [cytosol]
   Genes: BSI__Pflu_U_BE1__k141_62277_5
Subsystem: Fe(II) oxidation

1. 1.10.2.2-RXN
   a ubiquinol [cytosol] + 2 an oxidized [NapC protein] [extracellular] → a ubiquinone [cytosol] + 2 H+ [extracellular] + 2 a reduced [NapC protein] [extracellular]
   Genes: BSI__Pflu_U_BE1__k141_62277_5
Subsystem: nitrate reduction X (dissimilatory, periplasmic)

1. 5,6-Dihydrouracil amidohydrolase
   H2O + 5,6-dihydrouracil ⇌ H+ + 3-ureidopropanoate  (cytosol)
   Genes: (BSI__Pflu_U_BE1__k141_128596_30) or (BSI__Pflu_U_BE1__k141_36086_13)
2. N-Carbamoyl-beta-alanine amidohydrolase
   3-ureidopropanoate + H2O + 2 H+ ⇌ β-alanine + ammonium + CO2  (cytosol)
   Genes: (BSI__Pflu_U_BE1__k141_58872_1) or (BSI__Pflu_U_BE1__k141_123161_7)
Subsystem: uracil degradation I (reductive)

1. 5,6-Dihydrothymine amidohydrolase
   5,6-dihydrothymine + H2O ⇌ 3-(carbamoylamino)-2-methylpropanoate + H+  (cytosol)
   Genes: (BSI__Pflu_U_BE1__k141_128596_30) or (BSI__Pflu_U_BE1__k141_36086_13)
2. 3-Ureidoisobutyrate amidohydrolase
   3-(carbamoylamino)-2-methylpropanoate + H2O + 2 H+ ⇌ (R)-3-amino-2-methylpropanoate + ammonium + CO2  (cytosol)
   Genes: (BSI__Pflu_U_BE1__k141_58872_1) or (BSI__Pflu_U_BE1__k141_123161_7)
Subsystem: thymine degradation

1. RXN-14709
   dimethyl sulfone + dioxygen + FMNH2 → H2O + methanesulfinate + formaldehyde + FMN + 2 H+  (cytosol)
   Genes: BSI__Pflu_U_BE1__k141_128596_37
Subsystem: dimethyl sulfide degradation II (oxidation)

1. CYSPH-RXN
   L-cysteine + O-phospho-L-homoserine → L-cystathionine + phosphate  (cytosol)
   Genes: BSI__Pflu_U_BE1__k141_194986_11
Subsystem: L-methionine biosynthesis II (plants)

1. Adenine aminohydrolase
   H+ + H2O + adenine ⇌ ammonium + hypoxanthine  (cytosol)
   Genes: BSI__Pflu_U_BE1__k141_163485_14
Subsystem: adenine salvage

1. LCARNCOALIG-RXN
   CoA + L-carnitine + ATP → (R)-carnitinyl-CoA + AMP + diphosphate  (cytosol)
   Genes: (BSI__Pflu_U_BE1__k141_163863_7) or (BSI__Pflu_U_BE1__k141_3564_6) or (BSI__Pflu_U_BE1__k141_12855_16) or (BSI__Pflu_U_BE1__k141_36534_6)
2. Carnityl-CoA dehydratse
   (R)-carnitinyl-CoA ⇌ H2O + crotonobetainyl-CoA  (cytosol)
   Genes: BSI__Pflu_U_BE1__k141_146692_2
Subsystem: L-carnitine degradation I

1. Carbamoyl-phosphate:L-ornithine carbamoyltransferase
   L-ornithine + carbamoyl phosphate ⇌ H+ + L-citrulline + phosphate  (cytosol)
   Genes: BSI__Pflu_U_BE1__k141_61894_9
2. cyanase
   carbamate + 2 H+ → CO2 + ammonium  (cytosol)
Subsystem: L-arginine degradation V (arginine deiminase pathway)

1. RXNQT-4142
   β-L-galactose 1-phosphate + H2O → L-galactopyranose + phosphate  (cytosol)
   Genes: (BSI__Pflu_U_BE1__k141_111844_5) or (BSI__Pflu_U_BE1__k141_34265_4)
Subsystem: L-ascorbate biosynthesis I (L-galactose pathway)

1. UMP:pyrophosphate phosphoribosyltransferase
   diphosphate + UMP ⇌ 5-phospho-α-D-ribose 1-diphosphate + uracil  (cytosol)
   Genes: BSI__Pflu_U_BE1__k141_12855_19
Subsystem: pyrimidine nucleobases salvage I

1. (S)-lactate:ferricytochrome-c 2-oxidoreductase
   (S)-lactate + 2 an oxidized c-type cytochrome → pyruvate + 2 a reduced c-type cytochrome + 2 H+  (cytosol)
   Genes: (BSI__Pflu_U_BE1__k141_59635_3) or (BSI__Pflu_U_BE1__k141_860_6) or (BSI__Pflu_U_BE1__k141_193840_6)
Subsystem: methylglyoxal degradation V

1. L-Arginine amidinohydrolase
   H2O + L-arginine ⇌ urea + L-ornithine  (cytosol)
   Genes: (BSI__Pflu_U_BE1__k141_162550_1) or (BSI__Pflu_U_BE1__k141_147386_10)
2. L-Ornithine ammonia-lyase(cyclizing)
   L-ornithine → L-proline + ammonium  (cytosol)
   Genes: (BSI__Pflu_U_BE1__k141_162550_2) or (BSI__Pflu_U_BE1__k141_95088_4) or (BSI__Pflu_U_BE1__k141_96249_2)
Subsystem: L-arginine degradation VII (arginase 3 pathway)

1. D-glucuronate dehydrogenase
   β-D-glucuronate + NAD+ ⇌ D-glucaro-1,5-lactone + NADH + H+  (cytosol)
   Genes: BSI__Pflu_U_BE1__k141_111106_8
2. RXN-15905
   D-glucaro-1,5-lactone → D-glucaro-1,4-lactone  (cytosol)
Subsystem: D-glucuronate degradation II

1. uronate:NAD+ 1-oxidoreductase
   β-D-galacturonate + NAD+ ⇌ D-galactaro-1,5-lactone + NADH + H+  (cytosol)
   Genes: BSI__Pflu_U_BE1__k141_111106_8
2. 5-Dehydro-4-deoxy-D-glucarate hydro-lyase (decarboxylating)
   H+ + 5-dehydro-4-deoxy-D-glucarate ⇌ CO2 + H2O + 2,5-dioxopentanoate  (cytosol)
   Genes: BSI__Pflu_U_BE1__k141_11038_15
Subsystem: D-galacturonate degradation II

1. Deamino-NAD+:ammonia ligase (AMP-forming)
   ammonium + ATP + nicotinate adenine dinucleotide → H+ + AMP + diphosphate + NAD+  (cytosol)
   Genes: (BSI__Pflu_U_BE1__k141_11137_3) or (BSI__Pflu_U_BE1__k141_187252_1) or (BSI__Pflu_U_BE1__k141_85702_1)
Subsystem: aspartate superpathway

1. D-Galactose:NADP+ 1-oxidoreductase
   Galactose + NADP+ ⇌ D-galactono-1,5-lactone + NADPH + H+  (cytosol)
   Genes: BSI__Pflu_U_BE1__k141_59085_4
Subsystem: Galactose metabolism

1. dihydropterin deaminase
   7,8-dihydropterin + H2O + H+ ⇌ 7,8-dihydrolumazine + ammonium  (cytosol)
   Genes: (BSI__Pflu_U_BE1__k141_177784_8) or (BSI__Pflu_U_BE1__k141_128489_8)
Subsystem: drosopterin and aurodrosopterin biosynthesis

1. PLMT
   S-adenosyl-L-methionine + a phosphatidyl-N-methylethanolamine → a phosphatidyl-N-dimethylethanolamine + H+ + S-adenosyl-L-homocysteine  (cytosol)
   Genes: BSI__Pflu_U_BE1__k141_59085_6
2. phosphatidyl-N-dimethylethanolamine N-methyltransferase
   S-adenosyl-L-methionine + a phosphatidyl-N-dimethylethanolamine → a phosphatidylcholine + S-adenosyl-L-homocysteine + H+  (cytosol)
   Genes: BSI__Pflu_U_BE1__k141_59085_6
Subsystem: superpathway of phospholipid biosynthesis II (plants)

1. Phenylethylalcohol:NAD+ oxidoreductase
   2-phenylethanol + NAD+ ⇌ H+ + phenylacetaldehyde + NADH  (cytosol)
   Genes: (BSI__Pflu_U_BE1__k141_44761_10) or (BSI__Pflu_U_BE1__k141_22447_8) or (BSI__Pflu_U_BE1__k141_174830_15) or (BSI__Pflu_U_BE1__k141_174830_23) or (BSI__Pflu_U_BE1__k141_61894_6) or (BSI__Pflu_U_BE1__k141_39026_1) or (BSI__Pflu_U_BE1__k141_7763_5) or (BSI__Pflu_U_BE1__k141_162550_12) or (BSI__Pflu_U_BE1__k141_49804_4) or (BSI__Pflu_U_BE1__k141_29840_3)
2. L-Phenylalanine carboxy-lyase
   L-phenylalanine + H+ → 2-phenylethylamine + CO2  (cytosol)
   Genes: (BSI__Pflu_U_BE1__k141_38903_1) or (BSI__Pflu_U_BE1__k141_120377_1)
Subsystem: phenylethanol biosynthesis

1. LMTase
   S-adenosyl-L-methionine + a phosphatidylethanolamine → a phosphatidyl-N-methylethanolamine + S-adenosyl-L-homocysteine + H+  (cytosol)
   Genes: BSI__Pflu_U_BE1__k141_59085_6
Subsystem: phosphatidylcholine biosynthesis V

1. 3-cyanopyridine hydratase
   3-cyanopyridine + H2O → nicotinamide  (cytosol)
   Genes: (BSI__Pflu_U_BE1__k141_128489_10) or (BSI__Pflu_U_BE1__k141_128489_11)
2. Nicotinamide amidohydrolase
   nicotinamide + H2O → ammonium + nicotinate  (cytosol)
   Genes: BSI__Pflu_U_BE1__k141_104557_2
Subsystem: aldoxime degradation

1. indole-3-acetonitrile hydratase
   (indol-3-yl)acetonitrile + H2O → (indol-3-yl)acetamide  (cytosol)
   Genes: (BSI__Pflu_U_BE1__k141_128489_10) or (BSI__Pflu_U_BE1__k141_128489_11)
Subsystem: indole-3-acetate biosynthesis IV (bacteria)

1. Biotin holoenzyme synthetase
   a [biotin carboxyl-carrier protein]-L-lysine + biotin + ATP → diphosphate + AMP + a [biotin carboxyl-carrier protein]-N6-biotinyl-L-lysine + H+  (cytosol)
   Genes: BSI__Pflu_U_BE1__k141_192772_3
2. RXN-7101
   2 a [biotin carboxyl-carrier protein]-N6-biotinyl-L-lysine → a [biotin carboxyl-carrier-protein dimer]-N6-biotinyl-L-lysine  (cytosol)
Subsystem: biotin-carboxyl carrier protein assembly

1. phosphoenolpyruvate carboxykinase
   oxaloacetate + GTP ⇌ CO2 + phosphoenolpyruvate + GDP  (cytosol)
   Genes: BSI__Pflu_U_BE1__k141_3333_1
2. phosphoenolpyruvate carboxykinase
   oxaloacetate + ITP ⇌ CO2 + phosphoenolpyruvate + IDP  (cytosol)
   Genes: BSI__Pflu_U_BE1__k141_3333_1
Subsystem: anaerobic energy metabolism (invertebrates, cytosol)

1. acrylamide hydro-lyase
   acrylonitrile + H2O → acrylamide  (cytosol)
   Genes: (BSI__Pflu_U_BE1__k141_128489_10) or (BSI__Pflu_U_BE1__k141_128489_11)
2. Acrylamidase
   acrylamide + H2O → ammonium + acrylate  (cytosol)
   Genes: (BSI__Pflu_U_BE1__k141_160641_4) or (BSI__Pflu_U_BE1__k141_122047_4)
Subsystem: superpathway of acrylonitrile degradation

1. ATP:oxaloacetate carboxy-lyase (transphosphorylating)
   oxaloacetate + ATP ⇌ CO2 + phosphoenolpyruvate + ADP  (cytosol)
   Genes: BSI__Pflu_U_BE1__k141_3333_1
2. (S)-Malate:NADP+ oxidoreductase(oxaloacetate-decarboxylating)
   (S)-malate + NADP+ → pyruvate + CO2 + NADPH  (cytosol)
   Genes: (BSI__Pflu_U_BE1__k141_153795_3) or (BSI__Pflu_U_BE1__k141_162550_5) or (BSI__Pflu_U_BE1__k141_156726_1)
Subsystem: gluconeogenesis I

1. 5'-Methylthioadenosine:orthophosphate
   S-methyl-5'-thioadenosine + phosphate ⇌ adenine + S-methyl-5-thio-α-D-ribose 1-phosphate  (cytosol)
   Genes: BSI__Pflu_U_BE1__k141_110652_8
Subsystem: S-methyl-5'-thioadenosine degradation II

1. ABC-type xenobiotic transporter
   ATP [cytosol] + a xenobiotic [cytosol] + H2O [cytosol] → ADP [cytosol] + phosphate [cytosol] + a xenobiotic [extracellular]
   Genes: (BSI__Pflu_U_BE1__k141_109067_9) or (BSI__Pflu_U_BE1__k141_179681_4)
2. ABC-type xenobiotic transporter
   ATP [cytosol] + glucosyl-oleandomycin [cytosol] + H2O [cytosol] → ADP [cytosol] + glucosyl-oleandomycin [extracellular] + phosphate [cytosol] + H+ [cytosol]
   Genes: (BSI__Pflu_U_BE1__k141_109067_9) or (BSI__Pflu_U_BE1__k141_179681_4)
Subsystem: oleandomycin activation/inactivation

1. RXN-14304
   5'-deoxyadenosine + phosphate → 5-deoxy-α-D-ribose 1-phosphate + adenine  (cytosol)
   Genes: BSI__Pflu_U_BE1__k141_110652_8
Subsystem: 5'-deoxyadenosine degradation I

1. (R)-sulfolactate dehydrogenase (NADP+)
   (2R)-3-sulfolactate + NADP+ ⇌ 3-sulfopyruvate + NADPH + H+  (cytosol)
   Genes: BSI__Pflu_U_BE1__k141_128325_1
Subsystem: sulfolactate degradation I

1. Acetyl-CoA:orthophosphate acetyltransferase
   phosphate + acetyl-CoA ⇌ acetyl phosphate + CoA  (cytosol)
   Genes: (BSI__Pflu_U_BE1__k141_162194_2) or (BSI__Pflu_U_BE1__k141_184906_2)
2. ATP:acetate phosphotransferase
   ATP + acetate ⇌ ADP + acetyl phosphate  (cytosol)
   Genes: (BSI__Pflu_U_BE1__k141_162194_3) or (BSI__Pflu_U_BE1__k141_184906_3)
Subsystem: superpathway of acetate utilization and formation

1. acyl-CoA hydrolase
   D-firefly luciferyl-CoA + H2O → D-firefly luciferin + CoA + H+  (cytosol)
   Genes: BSI__Pflu_U_BE1__k141_2889_7
Subsystem: firefly bioluminescence

1. ATP:acetate phosphotransferase
   propanoate + ATP ⇌ propanoyl phosphate + ADP  (cytosol)
   Genes: (BSI__Pflu_U_BE1__k141_162194_3) or (BSI__Pflu_U_BE1__k141_184906_3)
Subsystem: L-threonine degradation I

1. acyl-CoA hydrolase
   (+)-7-epi-jasmonoyl-CoA + H2O → H+ + (+)-7-epi-jasmonate + CoA  (cytosol)
   Genes: BSI__Pflu_U_BE1__k141_2889_7
2. RXN-745
   (+)-7-epi-jasmonate ⇌ (-)-jasmonate  (cytosol)
Subsystem: jasmonic acid biosynthesis

1. acyl-CoA hydrolase
   a 2,3,4-saturated fatty acyl CoA + H2O → a 2,3,4-saturated fatty acid + CoA + H+  (cytosol)
   Genes: BSI__Pflu_U_BE1__k141_2889_7
Subsystem: acyl-CoA hydrolysis

1. acyl-CoA hydrolase
   palmitoleoyl-CoA + H2O → H+ + palmitoleate + CoA  (cytosol)
   Genes: BSI__Pflu_U_BE1__k141_2889_7
Subsystem: palmitoleate biosynthesis IV (fungi and animals)

1. acetyl-phosphate:sulfite S-acetyltransferase (acyl-phosphate
   H+ + acetyl phosphate + sulfite ⇌ sulfoacetaldehyde + phosphate  (cytosol)
   Genes: BSI__Pflu_U_BE1__k141_162194_4
Subsystem: sulfoacetaldehyde degradation I

1. RXN-9758
   dimethyl(3-oxopropyl)sulfanium + H2O + NAD+ → dimethylsulfoniopropanoate + NADH + 2 H+  (cytosol)
   Genes: (BSI__Pflu_U_BE1__k141_11038_11) or (BSI__Pflu_U_BE1__k141_40051_1) or (BSI__Pflu_U_BE1__k141_172289_62)
Subsystem: dimethylsulfoniopropanoate biosynthesis I (Wollastonia)

1. UDPglucuronate 4-epimerase
   UDP-α-D-glucuronate ⇌ UDP-α-D-galacturonate  (cytosol)
   Genes: BSI__Pflu_U_BE1__k141_192490_1
Subsystem: UDP-alpha-D-galacturonate biosynthesis I (from UDP-D-glucuronate)

1. NAD(P)H dehydrogenase (plastoquinone)
   a plastoquinone + NAD(P)H + H+ ⇌ a plastoquinol + NAD(P)+  (cytosol)
   Genes: (BSI__Pflu_U_BE1__k141_43791_5) or (BSI__Pflu_U_BE1__k141_128250_9)
Subsystem: superpathway of photosynthetic hydrogen production

1. beta-Aminopropion aldehyde:NAD+ oxidoreductase
   3-aminopropanal + NAD(P)+ + H2O → β-alanine + NAD(P)H + 2 H+  (cytosol)
   Genes: (BSI__Pflu_U_BE1__k141_11038_11) or (BSI__Pflu_U_BE1__k141_40051_1) or (BSI__Pflu_U_BE1__k141_172289_62)
Subsystem: beta-alanine biosynthesis I

1. L-Threonine:NAD+ oxidoreductase
   L-threonine + NAD+ → L-2-amino-3-oxobutanoate + NADH + H+  (cytosol)
   Genes: BSI__Pflu_U_BE1__k141_191543_5
2. L-2-amino-3-oxobutanoate decarboxylation (spontaneous)
   L-2-amino-3-oxobutanoate + H+ → aminoacetone + CO2  (cytosol)
Subsystem: aminopropanol phosphate biosynthesis II

1. RXN-19671
   NAD(P)H + phylloquinone + H+ → NAD(P)+ + phylloquinol  (cytosol)
   Genes: (BSI__Pflu_U_BE1__k141_43791_5) or (BSI__Pflu_U_BE1__k141_128250_9)
Subsystem: vitamin K-epoxide cycle

1. Methylcatechol 2,3-dioxygenase
   3-methylcatechol + dioxygen → (2Z,4E)-2-hydroxy-6-oxohepta-2,4-dienoate + H+  (cytosol)
   Genes: (BSI__Pflu_U_BE1__k141_11038_13) or (BSI__Pflu_U_BE1__k141_123161_9)
Subsystem: toluene degradation V (aerobic) (via toluene-cis-diol)

1. Succinyl-CoA:glycine C-succinyl-transferase(decarboxylating)
   glycine + acetyl-CoA ⇌ L-2-amino-3-oxobutanoate + CoA  (cytosol)
   Genes: BSI__Pflu_U_BE1__k141_191543_6
Subsystem: superpathway of L-threonine metabolism

1. D-galactose 1-epimerase
   β-D-galactopyranose ⇌ α-D-galactopyranose  (cytosol)
   Genes: BSI__Pflu_U_BE1__k141_104557_5
Subsystem: D-galactose degradation I (Leloir pathway)

1. Sarcosine:oxygen oxidoreductase (demethylating)
   dioxygen + H2O + sarcosine → glycine + formaldehyde + hydrogen peroxide  (cytosol)
   Genes: (BSI__Pflu_U_BE1__k141_127330_1) or (BSI__Pflu_U_BE1__k141_64492_8) or (BSI__Pflu_U_BE1__k141_64492_9) or (BSI__Pflu_U_BE1__k141_6856_1) or (BSI__Pflu_U_BE1__k141_160104_1) or (BSI__Pflu_U_BE1__k141_127330_2) or (BSI__Pflu_U_BE1__k141_127330_3)
2. Creatinine amidohydrolase
   H2O + creatinine ⇌ creatine  (cytosol)
   Genes: (BSI__Pflu_U_BE1__k141_860_9) or (BSI__Pflu_U_BE1__k141_860_10) or (BSI__Pflu_U_BE1__k141_122223_6)
Subsystem: creatinine degradation I

1. alpha-D-Glucose 1-epimerase
   α-D-glucopyranose ⇌ β-D-glucopyranose  (cytosol)
   Genes: BSI__Pflu_U_BE1__k141_104557_5
Subsystem: trehalose degradation VI (periplasmic)

1. (R)-3-Hydroxybutanoate:NAD+ oxidoreductase
   (R)-3-hydroxybutanoate + NAD+ ⇌ acetoacetate + NADH + H+  (cytosol)
   Genes: (BSI__Pflu_U_BE1__k141_39186_10) or (BSI__Pflu_U_BE1__k141_126952_1) or (BSI__Pflu_U_BE1__k141_48340_4)
Subsystem: ketogenesis

1. Catechol:oxygen 2,3-oxidoreductase(decyclizing)
   catechol + dioxygen → (2Z,4E)-2-hydroxy-6-oxohexa-2,4-dienoate + H+  (cytosol)
   Genes: (BSI__Pflu_U_BE1__k141_11038_13) or (BSI__Pflu_U_BE1__k141_123161_9)
Subsystem: catechol degradation to 2-hydroxypentadienoate I

1. trans-Aconitate delta2-delta3-isomerase
   trans-aconitate ⇌ cis-aconitate  (cytosol)
   Genes: BSI__Pflu_U_BE1__k141_161682_10
Subsystem: itaconate biosynthesis II

1. formyl-CoA:oxalate CoA-transferase
   formyl-CoA + oxalate ⇌ formate + oxalyl-CoA  (cytosol)
   Genes: BSI__Pflu_U_BE1__k141_125905_4
Subsystem: oxalate degradation II

1. R09800
   ectoine + H2O → (2S)-2-acetamido-4-aminobutanoate  (cytosol)
   Genes: (BSI__Pflu_U_BE1__k141_161682_12) or (BSI__Pflu_U_BE1__k141_48381_4)
Subsystem: ectoine degradation

1. serine O-acetyltransferase
   L-serine + acetyl-CoA → O-acetyl-L-serine + CoA  (cytosol)
   Genes: (BSI__Pflu_U_BE1__k141_103750_4) or (BSI__Pflu_U_BE1__k141_45008_3)
2. O3-Acetyl-L-serine acetate-lyase (adding hydrogen sulfide)
   O-acetyl-L-serine + hydrogen sulfide ⇌ L-cysteine + acetate + H+  (cytosol)
   Genes: (BSI__Pflu_U_BE1__k141_162910_2) or (BSI__Pflu_U_BE1__k141_136130_4) or (BSI__Pflu_U_BE1__k141_181766_4) or (BSI__Pflu_U_BE1__k141_164277_1)
Subsystem: L-cysteine biosynthesis I

1. L-Alanine:NAD+ oxidoreductase (deaminating)
   L-alanine + H2O + NAD+ ⇌ pyruvate + ammonium + NADH + H+  (cytosol)
   Genes: BSI__Pflu_U_BE1__k141_55548_11
Subsystem: L-alanine degradation IV

1. 3-Phospho-D-glycerate:NAD+ 2-oxidoreductase
   3-phospho-D-glycerate + NAD+ ⇌ H+ + 3-phosphooxypyruvate + NADH  (cytosol)
   Genes: (BSI__Pflu_U_BE1__k141_25337_3) or (BSI__Pflu_U_BE1__k141_161682_7) or (BSI__Pflu_U_BE1__k141_860_3) or (BSI__Pflu_U_BE1__k141_95492_1) or (BSI__Pflu_U_BE1__k141_38637_6) or (BSI__Pflu_U_BE1__k141_45864_4) or (BSI__Pflu_U_BE1__k141_48199_12) or (BSI__Pflu_U_BE1__k141_11038_14)
Subsystem: L-cysteine biosynthesis IX (Trichomonas vaginalis)

1. KETOGLUTREDUCT-RXN
   (R)-2-hydroxyglutarate + NAD+ ⇌ 2-oxoglutarate + NADH + H+  (cytosol)
   Genes: (BSI__Pflu_U_BE1__k141_25337_3) or (BSI__Pflu_U_BE1__k141_161682_7) or (BSI__Pflu_U_BE1__k141_860_3) or (BSI__Pflu_U_BE1__k141_95492_1) or (BSI__Pflu_U_BE1__k141_38637_6) or (BSI__Pflu_U_BE1__k141_45864_4) or (BSI__Pflu_U_BE1__k141_48199_12) or (BSI__Pflu_U_BE1__k141_11038_14)
2. (E)-Glutaconate CoA-transferase
   acetyl-CoA + (R)-2-hydroxyglutarate ⇌ acetate + (R)-2-hydroxyglutaryl-CoA  (cytosol)
   Genes: (BSI__Pflu_U_BE1__k141_38637_3) or (BSI__Pflu_U_BE1__k141_38637_4)
Subsystem: L-glutamate degradation V (via hydroxyglutarate)

1. Benzene-1,2,4-triol:oxygen 1,2-oxidoreductase (decyclizing)
   hydroxyquinol + dioxygen → 2 H+ + 2-maleylacetate  (cytosol)
   Genes: BSI__Pflu_U_BE1__k141_53170_3
Subsystem: resorcinol degradation

1. rxn02746
   3-hydroxy-cis,cis-muconate ⇌ 2-maleylacetate  (cytosol)
Subsystem: Benzoate degradation

1. 10-Formyltetrahydrofolate:5'-phosphoribosylglycinamide
   an N10-formyltetrahydrofolate + N1-(5-phospho-β-D-ribosyl)glycinamide ⇌ a tetrahydrofolate + N2-formyl-N1-(5-phospho-β-D-ribosyl)glycinamide + H+  (cytosol)
   Genes: BSI__Pflu_U_BE1__k141_103270_6
Subsystem: superpathway of tetrahydrofolate biosynthesis and salvage

1. Succinyl-CoA:3-oxo-acid CoA-transferase
   succinyl-CoA + acetoacetate ⇌ succinate + acetoacetyl-CoA  (cytosol)
   Genes: (BSI__Pflu_U_BE1__k141_161218_9) or (BSI__Pflu_U_BE1__k141_161218_8)
Subsystem: ketolysis